Pathway: Microbial metabolism in diverse environments - Empedobacter haloabium (part 2 of 2)
KEGG pathway ehb01120
Organism: Empedobacter haloabium (Prokaryotes > Bacteria > Betaproteobacteria > unclassified Telluria group)
Genes are placed on KEGG's reference pathway by orthology. The organism may not use every step.

Further reactions:
* 2-Oxoglutarate <=> Succinyl-CoA. 2-Oxoglutarate + CoA + NAD+ <=> Succinyl-CoA + CO2 + NADH + H+ (R08549, EC 1.2.1.105). Catalysed by 2-oxoglutarate dehydrogenase E1 component: E7V67_019045; dihydrolipoyl dehydrogenase: lpdA, E7V67_026175; 2-oxoglutarate dehydrogenase E2 component (dihydrolipoamide succinyltransferase): odhB (E7V67_019040).
* L-Glutamate <=> L-Glutamyl-tRNA(Glu). tRNA(Glu) + L-Glutamate + ATP <=> L-Glutamyl-tRNA(Glu) + Diphosphate + AMP (R05578, EC 6.1.1.17). Catalysed by glutamyl-tRNA synthetase: gltX (E7V67_017525).
* L-Glutamyl-tRNA(Glu) <=> (S)-4-Amino-5-oxopentanoate. L-Glutamyl-tRNA(Glu) + NADPH + H+ <=> (S)-4-Amino-5-oxopentanoate + tRNA(Glu) + NADP+ (R04109, EC 1.2.1.70). Catalysed by glutamyl-tRNA reductase: hemA (E7V67_027855).
* (S)-4-Amino-5-oxopentanoate <=> 5-Aminolevulinate. 5-Aminolevulinate <=> (S)-4-Amino-5-oxopentanoate (R02272, EC 5.4.3.8). Catalysed by glutamate-1-semialdehyde 2,1-aminomutase: hemL (E7V67_002775).
* 5-Aminolevulinate <=> Porphobilinogen. 2 5-Aminolevulinate <=> Porphobilinogen + 2 H2O (R00036, EC 4.2.1.24). Catalysed by porphobilinogen synthase: hemB (E7V67_024270).
* Porphobilinogen <=> Hydroxymethylbilane. 4 Porphobilinogen + H2O <=> Hydroxymethylbilane + 4 Ammonia (R00084, EC 2.5.1.61). Catalysed by hydroxymethylbilane synthase: hemC (E7V67_008400).
* Hydroxymethylbilane <=> Uroporphyrinogen III. Hydroxymethylbilane <=> Uroporphyrinogen III + H2O (R03165, EC 4.2.1.75). Catalysed by uroporphyrinogen-III synthase: E7V67_008405; uroporphyrinogen III methyltransferase / synthase: E7V67_008410.
* Uroporphyrinogen III <=> Precorrin 2. 2 S-Adenosyl-L-methionine + Uroporphyrinogen III <=> 2 S-Adenosyl-L-homocysteine + Precorrin 2 (R03194, EC 2.1.1.107). Catalysed by uroporphyrin-III C-methyltransferase: cobA (E7V67_007195); uroporphyrinogen III methyltransferase / synthase: E7V67_008410.
* Isocitrate <=> Glyoxylate. Isocitrate <=> Succinate + Glyoxylate (R00479, EC 4.1.3.1). Catalysed by isocitrate/methylisocitrate lyase: E7V67_014755, E7V67_017300.
* 3-Phospho-D-glycerate <=> 3-Phosphonooxypyruvate. 3-Phospho-D-glycerate + NAD+ <=> 3-Phosphonooxypyruvate + NADH + H+ (R01513, EC 1.1.1.95). Catalysed by D-3-phosphoglycerate dehydrogenase / 2-oxoglutarate reductase: E7V67_025980.
* Glycerone phosphate <=> Methylglyoxal. Glycerone phosphate <=> Methylglyoxal + Orthophosphate (R01016, EC 4.2.3.3). Catalysed by methylglyoxal synthase: E7V67_021835.
* D-Fructose 6-phosphate <=> D-Fructose 1,6-bisphosphate. Diphosphate + D-Fructose 6-phosphate <=> Orthophosphate + D-Fructose 1,6-bisphosphate (R00764, EC 2.7.1.90). Catalysed by ATP-dependent phosphofructokinase / diphosphate-dependent phosphofructokinase: E7V67_001425, E7V67_014810.
* D-Ribose 5-phosphate <=> 5-Phospho-alpha-D-ribose 1-diphosphate. ATP + D-Ribose 5-phosphate <=> AMP + 5-Phospho-alpha-D-ribose 1-diphosphate (R01049, EC 2.7.6.1). Catalysed by ribose-phosphate pyrophosphokinase: E7V67_024135.
* L-Serine <=> O-Acetyl-L-serine. L-Serine + Acetyl-CoA <=> O-Acetyl-L-serine + CoA (R00586, EC 2.3.1.30). Catalysed by serine O-acetyltransferase: cysE (E7V67_009510), epsC (E7V67_016415).
* Hydrogen sulfide + O-Acetyl-L-serine <=> Acetate + L-Cysteine. O-Acetyl-L-serine + Hydrogen sulfide <=> L-Cysteine + Acetate (R00897, EC 2.5.1.47). Catalysed by cysteine synthase: cysK (E7V67_001760).
* L-Serine <=> 5,10-Methylenetetrahydromethanopterin. L-Serine + 5,6,7,8-Tetrahydromethanopterin <=> 5,10-Methylenetetrahydromethanopterin + Glycine + H2O (R09099, EC 2.1.2.1). Catalysed by glycine hydroxymethyltransferase: glyA.
* 2-Phospho-D-glycerate <=> 3-Phospho-D-glycerate (R01518, EC 5.4.2.11). Catalysed by 2,3-bisphosphoglycerate-dependent phosphoglycerate mutase: gpmA (E7V67_025060); 2,3-bisphosphoglycerate-dependent phosphoglycerate mutase: E7V67_003460.
* alpha-D-Glucose 6-phosphate <=> beta-D-Fructose 6-phosphate (R02740, EC 5.3.1.9). Catalysed by glucose-6-phosphate isomerase: pgi.
* Homogentisate <=> 4-Maleylacetoacetate. Homogentisate + Oxygen <=> 4-Maleylacetoacetate (R02519, EC 1.13.11.5). Catalysed by homogentisate 1,2-dioxygenase: hmgA (E7V67_014505).
* 4-Maleylacetoacetate <=> 4-Fumarylacetoacetate (R03181, EC 5.2.1.2). Catalysed by maleylacetoacetate isomerase: maiA (E7V67_018595).
* 3-Fumarylpyruvate <=> Fumarate + Pyruvate. 3-Fumarylpyruvate + H2O <=> Fumarate + Pyruvate (R01085, EC 3.7.1.20). Catalysed by fumarylpyruvate hydrolase: E7V67_019250.
* 4-Hydroxybenzoate <=> Phenol. 4-Hydroxybenzoate <=> Phenol + CO2 (R01238, EC 4.1.1.61). Catalysed by flavin prenyltransferase: E7V67_026415.
* Formate <=> CO2. Formate + NAD+ <=> H+ + CO2 + NADH (R00519, EC 1.17.1.9). Catalysed by formate dehydrogenase major subunit: E7V67_008710, E7V67_009375, fdhF (E7V67_016485); formate dehydrogenase iron-sulfur subunit: fdh3B (E7V67_008715), fdh3B (E7V67_009380); formate dehydrogenase subunit gamma: E7V67_008725, E7V67_009390; formate dehydrogenase beta subunit: E7V67_016490.
* S-(Hydroxymethyl)glutathione <=> S-Formylglutathione. S-(Hydroxymethyl)glutathione + NAD+ <=> S-Formylglutathione + NADH + H+ (R06983, EC 1.1.1.284). Catalysed by S-(hydroxymethyl)glutathione dehydrogenase / alcohol dehydrogenase: E7V67_003570.
* S-Formylglutathione <=> Formate. S-Formylglutathione + H2O <=> Formate + Glutathione (R00527, EC 3.1.2.12). Catalysed by S-formylglutathione hydrolase: fghA (E7V67_016660).
* 4-Cresol <=> 4-Hydroxybenzaldehyde. 4-Cresol + 4 Oxidized azurin + H2O <=> 4-Hydroxybenzaldehyde + 4 Reduced azurin + 4 H+ (R02675, EC 1.17.9.1). Catalysed by 4-cresol dehydrogenase (hydroxylating) flavoprotein subunit: E7V67_013070.
* D-Gluconic acid <=> 6-Phospho-D-gluconate. ATP + D-Gluconic acid <=> ADP + 6-Phospho-D-gluconate (R01737, EC 2.7.1.12). Catalysed by gluconokinase: E7V67_000325.
* L-Aspartate 4-semialdehyde <=> (2S,4S)-4-Hydroxy-2,3,4,5-tetrahydrodipicolinate. L-Aspartate 4-semialdehyde + Pyruvate <=> (2S,4S)-4-Hydroxy-2,3,4,5-tetrahydrodipicolinate + H2O (R10147, EC 4.3.3.7). Catalysed by 4-hydroxy-tetrahydrodipicolinate synthase: dapA (E7V67_019890).
* 3-Hydroxypimeloyl-CoA <=> 3-Oxopimeloyl-CoA. 3-Hydroxypimeloyl-CoA + NAD+ <=> 3-Oxopimeloyl-CoA + NADH + H+ (R05305, EC 1.1.1.35). Catalysed by 3-hydroxyacyl-CoA dehydrogenase: E7V67_013560, E7V67_022330, E7V67_023735.
* 3-Oxopimeloyl-CoA <=> Glutaryl-CoA. 3-Oxopimeloyl-CoA + CoA <=> Glutaryl-CoA + Acetyl-CoA (R05586, EC 2.3.1.16). Catalysed by acetyl-CoA acyltransferase: E7V67_012890, E7V67_022325, E7V67_023730.
* Xanthine <=> Urate. Xanthine + NAD+ + H2O <=> Urate + NADH + H+ (R02103, EC 1.17.1.4). Catalysed by xanthine dehydrogenase YagR molybdenum-binding subunit: E7V67_011705, paoC (E7V67_022220); xanthine dehydrogenase YagS FAD-binding subunit: E7V67_011700, E7V67_022195, E7V67_022225; xanthine dehydrogenase small subunit: xdhA (E7V67_004490); xanthine dehydrogenase large subunit: xdhB (E7V67_004495); xanthine dehydrogenase YagT iron-sulfur-binding subunit: E7V67_011695, E7V67_022190, paoA (E7V67_022230).
* 5-Hydroxyisourate <=> 5-Hydroxy-2-oxo-4-ureido-2,5-dihydro-1H-imidazole-5-carboxylate. 5-Hydroxyisourate + H2O <=> 5-Hydroxy-2-oxo-4-ureido-2,5-dihydro-1H-imidazole-5-carboxylate (R06601, EC 3.5.2.17). Catalysed by 5-hydroxyisourate hydrolase: uraH (E7V67_004470), uraH (E7V67_014560).
* (S)-Allantoin <=> Allantoate. (S)-Allantoin + H2O <=> Allantoate (R02425, EC 3.5.2.5). Catalysed by allantoinase: puuE (E7V67_004480).
* Urea <=> HCO3- + Ammonia. Urea + 2 H2O <=> HCO3- + 2 Ammonia (R13420, EC 3.5.1.5). Catalysed by urease subunit alpha: ureC (E7V67_010685); urease subunit beta: E7V67_010680; urease subunit gamma: E7V67_010675.
* Ammonia <=> L-Glutamine. ATP + L-Glutamate + Ammonia <=> ADP + Orthophosphate + L-Glutamine (R00253, EC 6.3.1.2). Catalysed by glutamine synthetase: E7V67_001340.
* Acrylic acid <=> Acrylamide. Acrylic acid + Ammonia <=> Acrylamide + H2O (R05551, EC 3.5.1.4). Catalysed by amidase: E7V67_017440.
* Methanethiol <=> Hydrogen sulfide. Methanethiol + Oxygen + H2O <=> Hydrogen sulfide + Formaldehyde + Hydrogen peroxide (R01851, EC 1.8.3.4). Catalysed by methanethiol oxidase: E7V67_023200.
* Anthranilate <=> Anthraniloyl-CoA. ATP + Anthranilate + CoA <=> AMP + Diphosphate + Anthraniloyl-CoA (R00982, EC 6.2.1.32). Catalysed by 2-aminobenzoate-CoA ligase: E7V67_006735.
* Anthraniloyl-CoA <=> 2-Amino-5-oxocyclohex-1-enecarbonyl-CoA. Anthraniloyl-CoA + Oxygen + 2 NADH + 2 H+ <=> 2-Amino-5-oxocyclohex-1-enecarbonyl-CoA + H2O + 2 NAD+ (R03998, EC 1.14.13.40). Catalysed by anthraniloyl-CoA monooxygenase: E7V67_006740.
* Anthraniloyl-CoA <=> 2-Amino-5-oxocyclohex-1-enecarbonyl-CoA. Anthraniloyl-CoA + Oxygen + 2 NADPH + 2 H+ <=> 2-Amino-5-oxocyclohex-1-enecarbonyl-CoA + H2O + 2 NADP+ (R03999, EC 1.14.13.40). Catalysed by anthraniloyl-CoA monooxygenase: E7V67_006740.
* Thiosulfate <=> Sulfite. Thiosulfate + Cyanide ion <=> Sulfite + Thiocyanate (R01931, EC 2.8.1.1). Catalysed by thiosulfate/3-mercaptopyruvate sulfurtransferase: E7V67_003685.
* D-Glucose 1-phosphate <=> UDP-glucose. UTP + D-Glucose 1-phosphate <=> Diphosphate + UDP-glucose (R00289, EC 2.7.7.9). Catalysed by UTP--glucose-1-phosphate uridylyltransferase: galU (E7V67_015520).
* O-Phospho-L-serine <=> L-Serine. O-Phospho-L-serine + H2O <=> L-Serine + Orthophosphate (R00582, EC 3.1.3.3). Catalysed by phosphoserine phosphatase: serB (E7V67_012130).
* (R)-Lactate <=> Pyruvate. (R)-Lactate + NAD+ <=> Pyruvate + NADH + H+ (R00704, EC 1.1.1.28). Catalysed by D-lactate dehydrogenase: E7V67_014040.
* Ethanol <=> Acetaldehyde. Ethanol + NADP+ <=> Acetaldehyde + NADPH + H+ (R00746, EC 1.1.1.2). Catalysed by alcohol dehydrogenase (NADP+): E7V67_022520.
* Ethanol <=> Acetaldehyde. Ethanol + NAD+ <=> Acetaldehyde + NADH + H+ (R00754, EC 1.1.1.1). Catalysed by S-(hydroxymethyl)glutathione dehydrogenase / alcohol dehydrogenase: E7V67_003570; alcohol dehydrogenase, propanol-preferring: E7V67_014830.
* D-Fructose 1-phosphate <=> Glycerone phosphate. D-Fructose 1-phosphate <=> Glycerone phosphate + D-Glyceraldehyde (R02568, EC 4.1.2.13). Catalysed by fructose-bisphosphate aldolase, class II: fba.
* alpha-D-Glucose <=> beta-D-Glucose (R01602, EC 5.1.3.3). Catalysed by aldose 1-epimerase: E7V67_001865, E7V67_016845, E7V67_017005.
* beta-D-Glucose <=> D-Glucono-1,5-lactone. beta-D-Glucose + NAD+ <=> D-Glucono-1,5-lactone + NADH + H+ (R01520, EC 1.1.1.47). Catalysed by glucose 1-dehydrogenase: E7V67_005660.
* beta-D-Glucose <=> D-Glucono-1,5-lactone. beta-D-Glucose + NADP+ <=> D-Glucono-1,5-lactone + NADPH + H+ (R01521, EC 1.1.1.47). Catalysed by glucose 1-dehydrogenase: E7V67_005660.
* beta-D-Glucose <=> beta-D-Glucose 6-phosphate. ATP + beta-D-Glucose <=> ADP + beta-D-Glucose 6-phosphate (R01600, EC 2.7.1.2). Catalysed by glucokinase: E7V67_005230, E7V67_021460.
* alpha-D-Glucose <=> alpha-D-Glucose 6-phosphate. ATP + alpha-D-Glucose <=> ADP + alpha-D-Glucose 6-phosphate (R01786, EC 2.7.1.2). Catalysed by glucokinase: E7V67_005230, E7V67_021460.
* D-Glucose 1-phosphate <=> alpha-D-Glucose 6-phosphate (R00959, EC 5.4.2.2). Catalysed by phosphoglucomutase: E7V67_021490; phosphomannomutase / phosphoglucomutase: E7V67_002885.
* Butanoyl-CoA <=> Crotonoyl-CoA. Butanoyl-CoA + FAD <=> FADH2 + Crotonoyl-CoA (R01175, EC 1.3.8.1). Catalysed by butyryl-CoA dehydrogenase: E7V67_026460.
* Pyridoxamine <=> Pyridoxal. Pyridoxamine + H2O + Oxygen <=> Pyridoxal + Ammonia + Hydrogen peroxide (R01710, EC 1.4.3.5). Catalysed by pyridoxamine 5'-phosphate oxidase: pdxH (E7V67_001735).
* Pyridoxine <=> Pyridoxal. Pyridoxine + Oxygen <=> Pyridoxal + Hydrogen peroxide (R01711, EC 1.4.3.5). Catalysed by pyridoxamine 5'-phosphate oxidase: pdxH.
* L-Homoserine <=> O-Phospho-L-homoserine. ATP + L-Homoserine <=> ADP + O-Phospho-L-homoserine (R01771, EC 2.7.1.39). Catalysed by homoserine kinase type II: E7V67_003595.
* O-Phospho-L-homoserine <=> L-Threonine. O-Phospho-L-homoserine + H2O <=> L-Threonine + Orthophosphate (R01466, EC 4.2.3.1). Catalysed by threonine synthase: thrC (E7V67_013765), thrC (E7V67_014995).
* L-Threonine <=> Glycine. L-Threonine <=> Glycine + Acetaldehyde (R00751, EC 4.1.2.48). Catalysed by threonine aldolase: ltaE (E7V67_018535).
* L-Homoserine <=> L-Aspartate 4-semialdehyde. L-Homoserine + NAD+ <=> L-Aspartate 4-semialdehyde + NADH + H+ (R01773, EC 1.1.1.3). Catalysed by homoserine dehydrogenase: E7V67_019400.
* L-Homoserine <=> L-Aspartate 4-semialdehyde. L-Homoserine + NADP+ <=> L-Aspartate 4-semialdehyde + NADPH + H+ (R01775, EC 1.1.1.3). Catalysed by homoserine dehydrogenase: E7V67_019400.
* L-Homoserine <=> O-Succinyl-L-homoserine. Succinyl-CoA + L-Homoserine <=> CoA + O-Succinyl-L-homoserine (R01777, EC 2.3.1.46). Catalysed by homoserine O-acetyltransferase/O-succinyltransferase: E7V67_003120; homoserine O-succinyltransferase/O-acetyltransferase: E7V67_021935.
* Pectin <=> Pectate. Pectin + n H2O <=> n Methanol + Pectate (R02362, EC 3.1.1.11). Catalysed by pectinesterase: E7V67_022910.
* Pectate <=> 4-(4-Deoxy-alpha-D-gluc-4-enuronosyl)-D-galacturonate. Pectate <=> 4-(4-Deoxy-alpha-D-gluc-4-enuronosyl)-D-galacturonate + Pectate (R02361, EC 4.2.2.2). Catalysed by pectate lyase: E7V67_010995.
* L-Rhamnose <=> L-Rhamnulose (R02437, EC 5.3.1.14). Catalysed by L-rhamnose isomerase / sugar isomerase: rhaI (E7V67_005325).
* N-Succinyl-LL-2,6-diaminoheptanedioate <=> LL-2,6-Diaminoheptanedioate. N-Succinyl-LL-2,6-diaminoheptanedioate + H2O <=> Succinate + LL-2,6-Diaminoheptanedioate (R02734, EC 3.5.1.18). Catalysed by succinyl-diaminopimelate desuccinylase: dapE (E7V67_017895).
* LL-2,6-Diaminoheptanedioate <=> meso-2,6-Diaminoheptanedioate (R02735, EC 5.1.1.7). Catalysed by diaminopimelate epimerase: dapF (E7V67_024930).
* meso-2,6-Diaminoheptanedioate <=> L-Lysine. meso-2,6-Diaminoheptanedioate <=> L-Lysine + CO2 (R00451, EC 4.1.1.20). Catalysed by diaminopimelate decarboxylase: E7V67_014895, lysA (E7V67_024235), E7V67_028080.
* 2-Carboxy-2,5-dihydro-5-oxofuran-2-acetate <=> 2-Oxo-2,3-dihydrofuran-5-acetate. 2-Carboxy-2,5-dihydro-5-oxofuran-2-acetate <=> 2-Oxo-2,3-dihydrofuran-5-acetate + CO2 (R03470, EC 4.1.1.44). Catalysed by 4-carboxymuconolactone decarboxylase: E7V67_002260.
* 3-Hydroxy-3-(4-methylpent-3-en-1-yl)glutaryl-CoA <=> 7-Methyl-3-oxo-6-octenoyl-CoA. 3-Hydroxy-3-(4-methylpent-3-en-1-yl)glutaryl-CoA <=> 7-Methyl-3-oxo-6-octenoyl-CoA + Acetate (R08090, EC 4.1.3.4). Catalysed by hydroxymethylglutaryl-CoA lyase: E7V67_026615.
* 7-Methyl-3-oxo-6-octenoyl-CoA <=> 5-Methylhex-4-enoyl-CoA + Acetyl-CoA. 7-Methyl-3-oxo-6-octenoyl-CoA + CoA <=> 5-Methylhex-4-enoyl-CoA + Acetyl-CoA (R08091, EC 2.3.1.16). Catalysed by acetyl-CoA acyltransferase: E7V67_012890, E7V67_022325, E7V67_023730.
* 5-Methyl-3-oxo-4-hexenoyl-CoA <=> 3-Methylcrotonyl-CoA. 5-Methyl-3-oxo-4-hexenoyl-CoA + CoA <=> 3-Methylcrotonyl-CoA + Acetyl-CoA (R08095, EC 2.3.1.16). Catalysed by acetyl-CoA acyltransferase: E7V67_012890, E7V67_022325, E7V67_023730.
* O-Phospho-L-serine <=> 3-Phosphonooxypyruvate. O-Phospho-L-serine + 2-Oxoglutarate <=> 3-Phosphonooxypyruvate + L-Glutamate (R04173, EC 2.6.1.52). Catalysed by phosphoserine aminotransferase: serC (E7V67_006385).
* Protoanemonin <=> cis-Acetylacrylate. Protoanemonin + H2O <=> cis-Acetylacrylate (R05510, EC 3.1.1.45). Catalysed by carboxymethylenebutenolidase: E7V67_003640, E7V67_023495.
* 2,3,4,5-Tetrahydrodipicolinate <=> N-Succinyl-2-L-amino-6-oxoheptanedioate. Succinyl-CoA + 2,3,4,5-Tetrahydrodipicolinate + H2O <=> CoA + N-Succinyl-2-L-amino-6-oxoheptanedioate (R04365, EC 2.3.1.117). Catalysed by 2,3,4,5-tetrahydropyridine-2,6-dicarboxylate N-succinyltransferase: dapD (E7V67_017880).
* N-Succinyl-LL-2,6-diaminoheptanedioate <=> N-Succinyl-2-L-amino-6-oxoheptanedioate. N-Succinyl-LL-2,6-diaminoheptanedioate + 2-Oxoglutarate <=> N-Succinyl-2-L-amino-6-oxoheptanedioate + L-Glutamate (R04475, EC 2.6.1.17). Catalysed by N-succinyldiaminopimelate aminotransferase: dapC (E7V67_017875).
* cis-4-Carboxymethylenebut-2-en-4-olide <=> 2-Maleylacetate. cis-4-Carboxymethylenebut-2-en-4-olide + H2O <=> 2-Maleylacetate (R03893, EC 3.1.1.45). Catalysed by carboxymethylenebutenolidase: E7V67_003640, E7V67_023495.
* Chloroacetaldehyde <=> Chloroacetic acid. Chloroacetaldehyde + NAD+ + H2O <=> Chloroacetic acid + NADH + H+ (R05286, EC 1.2.1.3). Catalysed by aldehyde dehydrogenase (NAD+): E7V67_004620, E7V67_022275.
* Chloroacetic acid <=> Glycolate. Chloroacetic acid + H2O <=> Glycolate + Hydrochloric acid (R05287, EC 3.8.1.2). Catalysed by 2-haloacid dehalogenase: E7V67_014000.
* trans-3-Chloro-2-propene-1-ol <=> trans-3-Chloroallyl aldehyde. trans-3-Chloro-2-propene-1-ol + NAD+ <=> trans-3-Chloroallyl aldehyde + NADH + H+ (R05233, EC 1.1.1.1). Catalysed by S-(hydroxymethyl)glutathione dehydrogenase / alcohol dehydrogenase: E7V67_003570; alcohol dehydrogenase, propanol-preferring: E7V67_014830.
* trans-3-Chloroallyl aldehyde <=> trans-3-Chloroacrylic acid. trans-3-Chloroallyl aldehyde + H2O <=> trans-3-Chloroacrylic acid + 2 H+ (R05237, EC 1.2.1.3). Catalysed by aldehyde dehydrogenase (NAD+): E7V67_004620, E7V67_022275.
* cis-3-Chloro-2-propene-1-ol <=> cis-3-Chloroallyl aldehyde. cis-3-Chloro-2-propene-1-ol + NAD+ <=> cis-3-Chloroallyl aldehyde + NADH + H+ (R05234, EC 1.1.1.1). Catalysed by S-(hydroxymethyl)glutathione dehydrogenase / alcohol dehydrogenase: E7V67_003570; alcohol dehydrogenase, propanol-preferring: E7V67_014830.
* cis-3-Chloroallyl aldehyde <=> cis-3-Chloroacrylic acid. cis-3-Chloroallyl aldehyde + H2O <=> cis-3-Chloroacrylic acid + 2 H+ (R05238, EC 1.2.1.3). Catalysed by aldehyde dehydrogenase (NAD+): E7V67_004620, E7V67_022275.
* Fluorene <=> Fluoren-9-ol. Fluorene + Oxygen + NADH + H+ <=> Fluoren-9-ol + NAD+ + H2O (R05422, EC 1.14.12.12, 1.14.12.-). Catalysed by naphthalene 1,2-dioxygenase ferredoxin reductase component: E7V67_009695.
* Fluorene <=> (+)-(3S,4R)-cis-3,4-Dihydroxy-3,4-dihydrofluorene. Fluorene + Oxygen + NADH + H+ <=> (+)-(3S,4R)-cis-3,4-Dihydroxy-3,4-dihydrofluorene + NAD+ (R05423, EC 1.14.12.12). Catalysed by naphthalene 1,2-dioxygenase ferredoxin reductase component: E7V67_009695.
* Ethylbenzene <=> Styrene. Ethylbenzene <=> Styrene + 2 H+ (R05424, EC 1.14.12.12). Catalysed by naphthalene 1,2-dioxygenase ferredoxin reductase component: E7V67_009695.
* Ethylbenzene <=> (S)-1-Phenylethanol. Ethylbenzene + Oxygen + NADH + H+ <=> (S)-1-Phenylethanol + NAD+ + H2O (R05425, EC 1.14.12.12). Catalysed by naphthalene 1,2-dioxygenase ferredoxin reductase component: E7V67_009695.
* Acetophenone <=> 2-Hydroxyacetophenone. 2 Acetophenone + Oxygen <=> 2 2-Hydroxyacetophenone (R05427, EC 1.14.12.12). Catalysed by naphthalene 1,2-dioxygenase ferredoxin reductase component: E7V67_009695.
* Benzoylacetyl-CoA <=> Benzoyl-CoA. Benzoylacetyl-CoA + CoA <=> Benzoyl-CoA + Acetyl-CoA (R05506, EC 2.3.1.16). Catalysed by acetyl-CoA acyltransferase: E7V67_012890, E7V67_022325, E7V67_023730.
* (S)-1-Phenylethanol <=> Acetophenone. (S)-1-Phenylethanol + Oxygen + NADH + H+ <=> Acetophenone + NAD+ + 2 H2O (R05426, EC 1.14.12.12). Catalysed by naphthalene 1,2-dioxygenase ferredoxin reductase component: E7V67_009695.
* cis-2-Chloro-4-carboxymethylenebut-2-en-1,4-olide <=> 2-Chloromaleylacetate. cis-2-Chloro-4-carboxymethylenebut-2-en-1,4-olide + H2O <=> 2-Chloromaleylacetate (R05511, EC 3.1.1.45). Catalysed by carboxymethylenebutenolidase: E7V67_003640, E7V67_023495.
* trans-4-Carboxymethylenebut-2-en-4-olide <=> 2-Maleylacetate. trans-4-Carboxymethylenebut-2-en-4-olide + H2O <=> 2-Maleylacetate (R06838, EC 3.1.1.45). Catalysed by carboxymethylenebutenolidase: E7V67_003640, E7V67_023495.
* 2,5-Dichloro-carboxymethylenebut-2-en-4-olide <=> 2,5-Dichloro-4-oxohex-2-enedioate. 2,5-Dichloro-carboxymethylenebut-2-en-4-olide + H2O <=> 2,5-Dichloro-4-oxohex-2-enedioate (R06835, EC 3.1.1.45). Catalysed by carboxymethylenebutenolidase: E7V67_003640, E7V67_023495.
* 1-Methylnaphthalene <=> cis-1,2-Dihydroxy-1,2-dihydro-8-methylnaphthalene. 1-Methylnaphthalene + Oxygen + NADH + H+ <=> cis-1,2-Dihydroxy-1,2-dihydro-8-methylnaphthalene + NAD+ (R06909, EC 1.14.12.12). Catalysed by naphthalene 1,2-dioxygenase ferredoxin reductase component: E7V67_009695.
* 1-Hydroxymethylnaphthalene <=> 1-Naphthaldehyde. 1-Hydroxymethylnaphthalene + NAD+ <=> 1-Naphthaldehyde + NADH + H+ (R06917, EC 1.1.1.1). Catalysed by S-(hydroxymethyl)glutathione dehydrogenase / alcohol dehydrogenase: E7V67_003570; alcohol dehydrogenase, propanol-preferring: E7V67_014830.
* (2-Naphthyl)methanol <=> 2-Naphthaldehyde. (2-Naphthyl)methanol + NAD+ <=> 2-Naphthaldehyde + NADH + H+ (R06927, EC 1.1.1.1). Catalysed by S-(hydroxymethyl)glutathione dehydrogenase / alcohol dehydrogenase: E7V67_003570; alcohol dehydrogenase, propanol-preferring: E7V67_014830.
* (2-Naphthyl)methanol <=> cis-1,2-Dihydroxy-1,2-dihydro-7-hydroxymethylnaphthalene. (2-Naphthyl)methanol + Oxygen + NADH + H+ <=> cis-1,2-Dihydroxy-1,2-dihydro-7-hydroxymethylnaphthalene + NAD+ (R06930, EC 1.14.12.12). Catalysed by naphthalene 1,2-dioxygenase ferredoxin reductase component: E7V67_009695.
* 2-Methylnaphthalene <=> cis-1,2-Dihydroxy-1,2-dihydro-7-methylnaphthalene. 2-Methylnaphthalene + Oxygen + NADH + H+ <=> cis-1,2-Dihydroxy-1,2-dihydro-7-methylnaphthalene + NAD+ (R06937, EC 1.14.12.12). Catalysed by naphthalene 1,2-dioxygenase ferredoxin reductase component: E7V67_009695.
* 2-Phenylacetamide <=> Phenylacetic acid. 2-Phenylacetamide + H2O <=> Phenylacetic acid + Ammonia (R02540, EC 3.5.1.4). Catalysed by amidase: E7V67_017440.
* Anthracene <=> Anthracene-cis-1,2-dihydrodiol. Anthracene + Oxygen + NADH + H+ <=> Anthracene-cis-1,2-dihydrodiol + NAD+ (R07704, EC 1.14.12.12). Catalysed by naphthalene 1,2-dioxygenase ferredoxin reductase component: E7V67_009695.
* Nitrobenzene <=> Catechol. Nitrobenzene + Oxygen + NADH + H+ <=> Catechol + Nitrite + NAD+ (R07706, EC 1.14.12.23). Catalysed by naphthalene 1,2-dioxygenase ferredoxin reductase component: E7V67_009695.
* Thiobenzamide <=> Thiobenzamide S-oxide. Thiobenzamide + Oxygen + NADPH + H+ <=> Thiobenzamide S-oxide + NADP+ + H2O (R07836, EC 1.14.13.-). Catalysed by monooxygenase: E7V67_010310.
* Thiobenzamide S-oxide <=> Thiobenzamide S,S-dioxide. Thiobenzamide S-oxide + NADPH + H+ + Oxygen <=> Thiobenzamide S,S-dioxide + NADP+ + H2O (R07837, EC 1.14.13.-). Catalysed by monooxygenase: E7V67_010310.
* Benzamide <=> Benzoate. Benzamide + H2O <=> Benzoate + Ammonia (R05590, EC 3.5.1.4). Catalysed by amidase: E7V67_017440.
* Trinitrotoluene <=> 4-Hydroxylamino-2,6-dinitrotoluene. Trinitrotoluene + 2 NADPH + 2 H+ <=> 4-Hydroxylamino-2,6-dinitrotoluene + 2 NADP+ + H2O (R08014, EC 1.-.-.-). Catalysed by nitroreductase / dihydropteridine reductase: nfsB (E7V67_012925).
* Trinitrotoluene <=> 4-Hydroxylamino-2,6-dinitrotoluene. Trinitrotoluene + 2 NADH + 2 H+ <=> 4-Hydroxylamino-2,6-dinitrotoluene + 2 NAD+ + H2O (R08017, EC 1.-.-.-). Catalysed by nitroreductase / dihydropteridine reductase: nfsB.
* Trinitrotoluene <=> 2-Hydroxylamino-4,6-dinitrotoluene. Trinitrotoluene + 2 NADH + 2 H+ <=> 2-Hydroxylamino-4,6-dinitrotoluene + 2 NAD+ + H2O (R08042, EC 1.-.-.-). Catalysed by nitroreductase / dihydropteridine reductase: nfsB.
* 5-Fluoromuconolactone <=> 2-Maleylacetate. 5-Fluoromuconolactone + H2O <=> 2-Maleylacetate + Hydrofluoric acid (R08120, EC 3.1.1.45). Catalysed by carboxymethylenebutenolidase: E7V67_003640, E7V67_023495.
* 4-Fluoromuconolactone <=> 2-Maleylacetate. 4-Fluoromuconolactone + H2O <=> 2-Maleylacetate + Hydrofluoric acid (R08121, EC 3.1.1.45). Catalysed by carboxymethylenebutenolidase: E7V67_003640, E7V67_023495.
* 2,3,5-Trichlorodienelactone <=> 2,3,5-Trichloromaleylacetate. 2,3,5-Trichlorodienelactone + H2O <=> 2,3,5-Trichloromaleylacetate (R09136, EC 3.1.1.45). Catalysed by carboxymethylenebutenolidase: E7V67_003640, E7V67_023495.
* Benzo[a]pyrene <=> Benzo[a]pyrene-cis-9,10-dihydrodiol. Benzo[a]pyrene + Oxygen + NADH + H+ <=> Benzo[a]pyrene-cis-9,10-dihydrodiol + NAD+ (R09159, EC 1.14.12.12). Catalysed by naphthalene 1,2-dioxygenase ferredoxin reductase component: E7V67_009695.
* 3-Chloro-2-methyldienelactone <=> 3-Chloro-2-methylmaleylacetate. 3-Chloro-2-methyldienelactone + H2O <=> 3-Chloro-2-methylmaleylacetate (R09220, EC 3.1.1.45). Catalysed by carboxymethylenebutenolidase: E7V67_003640, E7V67_023495.
* 2-Chloro-5-methyl-cis-dienelactone <=> 2-Chloro-5-methylmaleylacetate. 2-Chloro-5-methyl-cis-dienelactone + H2O <=> 2-Chloro-5-methylmaleylacetate (R09222, EC 3.1.1.45). Catalysed by carboxymethylenebutenolidase: E7V67_003640, E7V67_023495.
* 2,4-Dinitrotoluene <=> 4-Methyl-5-nitrocatechol. 2,4-Dinitrotoluene + NADH + Oxygen + H+ <=> 4-Methyl-5-nitrocatechol + NAD+ + Nitrite (R09233, EC 1.14.12.24). Catalysed by naphthalene 1,2-dioxygenase ferredoxin reductase component: E7V67_009695.
* 3-Hydroxyaminophenol <=> Aminohydroquinone (R06988, EC 5.4.4.3). Catalysed by 3-(hydroxyamino)phenol mutase: glnA (E7V67_005090).
* 3-Hydroxyaminophenol <=> 4-Aminocatechol (R09284, EC 5.4.4.3). Catalysed by 3-(hydroxyamino)phenol mutase: glnA.
* Methanesulfonic acid <=> Sulfite. Methanesulfonic acid + Reduced FMN + Oxygen <=> FMN + Sulfite + H2O + Formaldehyde (R10206, EC 1.14.14.34, 1.14.14.5). Catalysed by FMN reductase: ssuE (E7V67_016380); alkanesulfonate monooxygenase: ssuD (E7V67_016370).
* 2,4-Dimethylphenol <=> 4-Hydroxy-3-methylbenzaldehyde. 2,4-Dimethylphenol + 4 Oxidized azurin + H2O <=> 4-Hydroxy-3-methylbenzaldehyde + 4 Reduced azurin + 4 H+ (R11194, EC 1.17.9.1). Catalysed by 4-cresol dehydrogenase (hydroxylating) flavoprotein subunit: E7V67_013070.
* 3,24-Dioxocholest-4-en-26-oyl-CoA <=> 3-Oxochol-4-en-24-oyl-CoA. 3,24-Dioxocholest-4-en-26-oyl-CoA + CoA <=> 3-Oxochol-4-en-24-oyl-CoA + Propanoyl-CoA (R13467, EC 2.3.1.16). Catalysed by acetyl-CoA acyltransferase: E7V67_012890, E7V67_022325, E7V67_023730.
* 3,22-Dioxochol-4-en-24-oyl-CoA <=> 3-Oxopregnene-20-carboxyl-CoA. 3,22-Dioxochol-4-en-24-oyl-CoA + CoA <=> 3-Oxopregnene-20-carboxyl-CoA + Acetyl-CoA (R13471, EC 2.3.1.16). Catalysed by acetyl-CoA acyltransferase: E7V67_012890, E7V67_022325, E7V67_023730.
* 3-[(3aS,4S,5R,7aS)-5-Hydroxy-7a-methyl-1-oxooctahydro-1H-inden-4-yl]-3-oxopropanoyl-CoA <=> (3aS,4S,5R,7aS)-5-Hydroxy-7a-methyl-1-oxooctahydro-1H-indene-4-carboxyl-CoA + Acetyl-CoA. 3-[(3aS,4S,5R,7aS)-5-Hydroxy-7a-methyl-1-oxooctahydro-1H-inden-4-yl]-3-oxopropanoyl-CoA + CoA <=> (3aS,4S,5R,7aS)-5-Hydroxy-7a-methyl-1-oxooctahydro-1H-indene-4-carboxyl-CoA + Acetyl-CoA (R13479, EC 2.3.1.16). Catalysed by acetyl-CoA acyltransferase: E7V67_012890, E7V67_022325, E7V67_023730.
* 9-Carboxy-6-methyl-3,7-dioxononanoyl-CoA <=> 7-Carboxy-4-methyl-5-oxoheptanoyl-CoA. 9-Carboxy-6-methyl-3,7-dioxononanoyl-CoA + CoA <=> 7-Carboxy-4-methyl-5-oxoheptanoyl-CoA + Acetyl-CoA (R13483, EC 2.3.1.16). Catalysed by acetyl-CoA acyltransferase: E7V67_012890, E7V67_022325, E7V67_023730.

Other genes on the map:
* E7V67_018625: RbsD/FucU domain-containing protein [K02431; EC 5.1.3.29]
* fdx (E7V67_018550): ISC system 2Fe-2S type ferredoxin [K04755]

Modules complete in this genome:
* Pentose phosphate pathway, non-oxidative phase, fructose-6P => ribose-5P (M00007)
* Dissimilatory nitrate reduction, nitrate => ammonia (M00530)
* CAM (Crassulacean acid metabolism), dark (M00168)
* Sulfide oxidation, sulfide => sulfur (M00985)
* Methylcitrate cycle (M00982)
